A KEGG organism pathway
Organism: Leucobacter sp. HNU (Prokaryotes > Bacteria > Actinomycetota > Leucobacter)
Derived from the reference map by orthology, which does not show that the pathway is active here.
Only part of this genome's gene assignments is listed here. (part 1 of 3)

[Reaction sequence 1 (genes listed for only part of it)]
(1) Pyruvate <=> (S)-2-Acetolactate. (S)-2-Acetolactate + CO2 <=> 2 Pyruvate (R00226, EC 2.2.1.6). Catalysed by acetolactate synthase I/III small subunit: ilvN (AB3K78_08220).
(2) (S)-2-Acetolactate <=> 3-Hydroxy-3-methyl-2-oxobutanoic acid (R05071, EC 1.1.1.86). Catalysed by ketol-acid reductoisomerase: ilvC (AB3K78_08215).
(3) 3-Hydroxy-3-methyl-2-oxobutanoic acid => (R)-2,3-Dihydroxy-3-methylbutanoate. (R)-2,3-Dihydroxy-3-methylbutanoate + NADP+ <=> 3-Hydroxy-3-methyl-2-oxobutanoic acid + NADPH + H+ (R04440, EC 1.1.1.86). Catalysed by ketol-acid reductoisomerase: ilvC.
  Alternative to steps 2-3: (S)-2-Acetolactate => (R)-2,3-Dihydroxy-3-methylbutanoate. (R)-2,3-Dihydroxy-3-methylbutanoate + NADP+ <=> (S)-2-Acetolactate + NADPH + H+ (R04439, EC 1.1.1.86). Catalysed by ketol-acid reductoisomerase: ilvC.
(4) (R)-2,3-Dihydroxy-3-methylbutanoate <=> 3-Methyl-2-oxobutanoic acid. (R)-2,3-Dihydroxy-3-methylbutanoate <=> 3-Methyl-2-oxobutanoic acid + H2O (R04441, EC 4.2.1.9). Catalysed by dihydroxy-acid dehydratase: ilvD (AB3K78_08230), ilvD (AB3K78_11240).
(5) 3-Methyl-2-oxobutanoic acid <=> L-Valine. Reaction R01214.
(6) New starting compound: 2-Oxobutanoate <=> (S)-2-Aceto-2-hydroxybutanoate. Pyruvate + 2-Oxobutanoate <=> (S)-2-Aceto-2-hydroxybutanoate + CO2 (R08648, EC 2.2.1.6). Catalysed by acetolactate synthase I/III small subunit: ilvN.
(7) (S)-2-Aceto-2-hydroxybutanoate <=> (R)-3-Hydroxy-3-methyl-2-oxopentanoate (R05069, EC 1.1.1.86). Catalysed by ketol-acid reductoisomerase: ilvC.
(8) (R)-3-Hydroxy-3-methyl-2-oxopentanoate => (R)-2,3-Dihydroxy-3-methylpentanoate. (R)-2,3-Dihydroxy-3-methylpentanoate + NADP+ <=> (R)-3-Hydroxy-3-methyl-2-oxopentanoate + NADPH + H+ (R05068, EC 1.1.1.86). Catalysed by ketol-acid reductoisomerase: ilvC.
(9) (R)-2,3-Dihydroxy-3-methylpentanoate <=> (S)-3-Methyl-2-oxopentanoic acid. (R)-2,3-Dihydroxy-3-methylpentanoate <=> (S)-3-Methyl-2-oxopentanoic acid + H2O (R05070, EC 4.2.1.9). Catalysed by dihydroxy-acid dehydratase: ilvD.
(10) (S)-3-Methyl-2-oxopentanoic acid <=> L-Isoleucine. Reaction R02199.

[Reaction sequence 2 (genes listed for only part of it)]
(1) 5-Phospho-alpha-D-ribose 1-diphosphate + L-Glutamine <=> 5-Phosphoribosylamine. 5-Phosphoribosylamine + Diphosphate + L-Glutamate <=> L-Glutamine + 5-Phospho-alpha-D-ribose 1-diphosphate + H2O (R01072, EC 2.4.2.14). Catalysed by amidophosphoribosyltransferase: purF (AB3K78_11890).
(2) 5-Phosphoribosylamine <=> 5'-Phosphoribosylglycinamide. ATP + 5-Phosphoribosylamine + Glycine <=> ADP + Orthophosphate + 5'-Phosphoribosylglycinamide (R04144, EC 6.3.4.13). Catalysed by phosphoribosylamine---glycine ligase: purD (AB3K78_11910).
(3) 5'-Phosphoribosylglycinamide <=> 5'-Phosphoribosyl-N-formylglycinamide. 10-Formyltetrahydrofolate + 5'-Phosphoribosylglycinamide <=> Tetrahydrofolate + 5'-Phosphoribosyl-N-formylglycinamide (R04325, EC 2.1.2.2). Catalysed by phosphoribosylglycinamide formyltransferase 1: purN (AB3K78_10290).
(4) 5'-Phosphoribosyl-N-formylglycinamide <=> 2-(Formamido)-N1-(5'-phosphoribosyl)acetamidine. ATP + 5'-Phosphoribosyl-N-formylglycinamide + L-Glutamine + H2O <=> ADP + Orthophosphate + 2-(Formamido)-N1-(5'-phosphoribosyl)acetamidine + L-Glutamate (R04463, EC 6.3.5.3). Catalysed by phosphoribosylformylglycinamidine synthase subunit PurS: purS (AB3K78_11930); phosphoribosylformylglycinamidine synthase subunit PurQ / glutaminase: purQ (AB3K78_11935); phosphoribosylformylglycinamidine synthase subunit PurL: purL (AB3K78_00840).
(5) 2-(Formamido)-N1-(5'-phosphoribosyl)acetamidine <=> Aminoimidazole ribotide. ATP + 2-(Formamido)-N1-(5'-phosphoribosyl)acetamidine <=> ADP + Orthophosphate + Aminoimidazole ribotide (R04208, EC 6.3.3.1). Catalysed by phosphoribosylformylglycinamidine cyclo-ligase: purM (AB3K78_11885).
(6) Aminoimidazole ribotide <=> 5-Carboxyamino-1-(5-phospho-D-ribosyl)imidazole. Reaction R07404.
(7) 5-Carboxyamino-1-(5-phospho-D-ribosyl)imidazole <=> 1-(5-Phospho-D-ribosyl)-5-amino-4-imidazolecarboxylate. Reaction R07405.
(8) 1-(5-Phospho-D-ribosyl)-5-amino-4-imidazolecarboxylate <=> 1-(5'-Phosphoribosyl)-5-amino-4-(N-succinocarboxamide)-imidazole. ATP + 1-(5-Phospho-D-ribosyl)-5-amino-4-imidazolecarboxylate + L-Aspartate <=> ADP + Orthophosphate + 1-(5'-Phosphoribosyl)-5-amino-4-(N-succinocarboxamide)-imidazole (R04591, EC 6.3.2.6). Catalysed by phosphoribosylaminoimidazole-succinocarboxamide synthase: AB3K78_11915.
(9) 1-(5'-Phosphoribosyl)-5-amino-4-(N-succinocarboxamide)-imidazole <=> 1-(5'-Phosphoribosyl)-5-amino-4-imidazolecarboxamide. 1-(5'-Phosphoribosyl)-5-amino-4-(N-succinocarboxamide)-imidazole <=> Fumarate + 1-(5'-Phosphoribosyl)-5-amino-4-imidazolecarboxamide (R04559, EC 4.3.2.2). Catalysed by adenylosuccinate lyase: purB (AB3K78_14240).
(10) 1-(5'-Phosphoribosyl)-5-amino-4-imidazolecarboxamide <=> 1-(5'-Phosphoribosyl)-5-formamido-4-imidazolecarboxamide. 10-Formyltetrahydrofolate + 1-(5'-Phosphoribosyl)-5-amino-4-imidazolecarboxamide <=> Tetrahydrofolate + 1-(5'-Phosphoribosyl)-5-formamido-4-imidazolecarboxamide (R04560, EC 2.1.2.3). Catalysed by phosphoribosylaminoimidazolecarboxamide formyltransferase / IMP cyclohydrolase: purH (AB3K78_10285).
(11) 1-(5'-Phosphoribosyl)-5-formamido-4-imidazolecarboxamide <=> IMP. IMP + H2O <=> 1-(5'-Phosphoribosyl)-5-formamido-4-imidazolecarboxamide (R01127, EC 3.5.4.10). Catalysed by phosphoribosylaminoimidazolecarboxamide formyltransferase / IMP cyclohydrolase: purH.

[Reaction sequence 3]
(1) ADP <=> dADP. dADP + Thioredoxin disulfide + H2O <=> Thioredoxin + ADP (R02017, EC 1.17.4.1). Catalysed by ribonucleoside-diphosphate reductase alpha chain: nrdE (AB3K78_13200); ribonucleoside-diphosphate reductase beta chain: nrdF (AB3K78_13190).
(2) dADP <=> dATP. ATP + dADP <=> ADP + dATP (R01137, EC 2.7.4.6). Catalysed by nucleoside-diphosphate kinase: ndk (AB3K78_05770).
(3) New starting compound: GDP <=> dGDP. dGDP + Thioredoxin disulfide + H2O <=> GDP + Thioredoxin (R02019, EC 1.17.4.1). Catalysed by ribonucleoside-diphosphate reductase alpha chain: nrdE; ribonucleoside-diphosphate reductase beta chain: nrdF.
(4) dGDP <=> dGTP. ATP + dGDP <=> ADP + dGTP (R01857, EC 2.7.4.6). Catalysed by nucleoside-diphosphate kinase: ndk.
(5) New starting compound: CDP <=> dCDP. dCDP + Thioredoxin disulfide + H2O <=> Thioredoxin + CDP (R02024, EC 1.17.4.1). Catalysed by ribonucleoside-diphosphate reductase alpha chain: nrdE; ribonucleoside-diphosphate reductase beta chain: nrdF.
(6) dCDP <=> dCTP. ATP + dCDP <=> ADP + dCTP (R02326, EC 2.7.4.6). Catalysed by nucleoside-diphosphate kinase: ndk.
(7) New starting compound: UDP <=> dUDP. dUDP + Thioredoxin disulfide + H2O <=> Thioredoxin + UDP (R02018, EC 1.17.4.1). Catalysed by ribonucleoside-diphosphate reductase alpha chain: nrdE; ribonucleoside-diphosphate reductase beta chain: nrdF.
(8) dUDP <=> dUTP. ATP + dUDP <=> ADP + dUTP (R02331, EC 2.7.4.6). Catalysed by nucleoside-diphosphate kinase: ndk.

[Reaction sequence 4]
(1) UDP <=> dUDP. Reaction R02018 (nrdE, nrdF), as in step 7 of reaction sequence 3.
(2) dUDP <=> dUTP. Reaction R02331 (ndk), as in step 8 of reaction sequence 3.
(3) dUTP <=> dUMP. dUTP + H2O <=> dUMP + Diphosphate (R02100, EC 3.6.1.23). Catalysed by dUTP diphosphatase: dut (AB3K78_05470).
(4) dUMP <=> dTMP. dUMP + 5,10-Methylenetetrahydrofolate <=> Dihydrofolate + dTMP (R02101, EC 2.1.1.45). Catalysed by thymidylate synthase: AB3K78_08090.
(5) dTMP <=> dTDP. ATP + dTMP <=> ADP + dTDP (R02094, EC 2.7.4.9). Catalysed by dTMP kinase: tmk (AB3K78_00795).
(6) dTDP <=> dTTP. ATP + dTDP <=> ADP + dTTP (R02093, EC 2.7.4.6). Catalysed by nucleoside-diphosphate kinase: ndk.

[Reaction sequence 5 (genes listed for only part of it)]
(1) Acetyl-CoA + Oxaloacetate <=> Citrate. Reaction R00351.
(2) Citrate <=> cis-Aconitate. Citrate <=> cis-Aconitate + H2O (R01325, EC 4.2.1.3). Catalysed by aconitate hydratase A / 2-methylisocitrate dehydratase: acnA (AB3K78_05485).
(3) cis-Aconitate <=> Isocitrate. Isocitrate <=> cis-Aconitate + H2O (R01900, EC 4.2.1.3). Catalysed by aconitate hydratase A / 2-methylisocitrate dehydratase: acnA.
(4) Isocitrate <=> Glyoxylate. Isocitrate <=> Succinate + Glyoxylate (R00479, EC 4.1.3.1). Catalysed by isocitrate/methylisocitrate lyase: AB3K78_02245.
(5) Acetyl-CoA + Glyoxylate <=> (S)-Malate. (S)-Malate + CoA <=> Acetyl-CoA + H2O + Glyoxylate (R00472, EC 2.3.3.9). Catalysed by malate synthase: aceB (AB3K78_04360).
(6) (S)-Malate <=> Oxaloacetate. (S)-Malate + NAD+ <=> Oxaloacetate + NADH + H+ (R00342, EC 1.1.1.37). Catalysed by malate dehydrogenase: AB3K78_09735.

[Reaction sequence 6]
(1) Octanoyl-[acp] <=> [Lipoyl-carrier protein E2]-N6-octanoyl-L-lysine. Octanoyl-[acp] + Lipoyl-carrier protein E2 <=> [Lipoyl-carrier protein E2]-N6-octanoyl-L-lysine + Acyl-carrier protein (R12427, EC 2.3.1.181). Catalysed by lipoyl(octanoyl) transferase: lipB (AB3K78_07915).
(2) [Lipoyl-carrier protein E2]-N6-octanoyl-L-lysine <=> Enzyme N6-(dihydrolipoyl)lysine. [Lipoyl-carrier protein E2]-N6-octanoyl-L-lysine + [Fe-S] cluster scaffold protein carrying a [4Fe-4S]2+ cluster + 2 S-Adenosyl-L-methionine + 2 Reduced [2Fe-2S] ferredoxin + 8 H+ <=> Enzyme N6-(dihydrolipoyl)lysine + [Fe-S] cluster scaffold protein + 2 Hydrogen sulfide + 4 Fe2+ + 2 L-Methionine + 2 5'-Deoxyadenosine + 2 Oxidized [2Fe-2S] ferredoxin (R12423, EC 2.8.1.8). Catalysed by lipoyl synthase: lipA (AB3K78_07920).
(3) From the substrate of step 1: Octanoyl-[acp] <=> [Glycine cleavage system H]-N6-octanoyl-L-lysine. Octanoyl-[acp] + Glycine cleavage system H <=> [Glycine cleavage system H]-N6-octanoyl-L-lysine + Acyl-carrier protein (R12428, EC 2.3.1.181). Catalysed by lipoyl(octanoyl) transferase: lipB.
(4) [Glycine cleavage system H]-N6-octanoyl-L-lysine <=> Dihydrolipoylprotein. [Glycine cleavage system H]-N6-octanoyl-L-lysine + [Fe-S] cluster scaffold protein carrying a [4Fe-4S]2+ cluster + 2 S-Adenosyl-L-methionine + 2 Reduced [2Fe-2S] ferredoxin + 8 H+ <=> Dihydrolipoylprotein + [Fe-S] cluster scaffold protein + 2 Hydrogen sulfide + 4 Fe2+ + 2 L-Methionine + 2 5'-Deoxyadenosine + 2 Oxidized [2Fe-2S] ferredoxin (R12424, EC 2.8.1.8). Catalysed by lipoyl synthase: lipA.

[Reaction sequence 7]
(1) 3-Phospho-D-glycerate <=> 3-Phosphonooxypyruvate. 3-Phospho-D-glycerate + NAD+ <=> 3-Phosphonooxypyruvate + NADH + H+ (R01513, EC 1.1.1.95). Catalysed by D-3-phosphoglycerate dehydrogenase / 2-oxoglutarate reductase: serA (AB3K78_08170).
(2) 3-Phosphonooxypyruvate <=> O-Phospho-L-serine. O-Phospho-L-serine + 2-Oxoglutarate <=> 3-Phosphonooxypyruvate + L-Glutamate (R04173, EC 2.6.1.52). Catalysed by phosphoserine aminotransferase: serC (AB3K78_00615).
(3) O-Phospho-L-serine <=> L-Serine. O-Phospho-L-serine + H2O <=> L-Serine + Orthophosphate (R00582, EC 3.1.3.3). Catalysed by phosphoserine phosphatase: serB (AB3K78_06050).

[Reaction sequence 8]
(1) Carbamoyl phosphate + L-Ornithine <=> L-Citrulline. Carbamoyl phosphate + L-Ornithine <=> Orthophosphate + L-Citrulline (R01398, EC 2.1.3.3). Catalysed by ornithine carbamoyltransferase: argF (AB3K78_02385).
(2) L-Citrulline + L-Aspartate <=> N-(L-Arginino)succinate. ATP + L-Citrulline + L-Aspartate <=> AMP + Diphosphate + N-(L-Arginino)succinate (R01954, EC 6.3.4.5). Catalysed by argininosuccinate synthase: argG (AB3K78_09730).
(3) N-(L-Arginino)succinate <=> L-Arginine + Fumarate. N-(L-Arginino)succinate <=> Fumarate + L-Arginine (R01086, EC 4.3.2.1). Catalysed by argininosuccinate lyase: argH (AB3K78_02390).

[Reaction sequence 9 (genes listed for only part of it)]
(1) beta-D-Glucose 6-phosphate <=> D-Glucono-1,5-lactone 6-phosphate. Reaction R02736 or R10907.
(2) D-Glucono-1,5-lactone 6-phosphate <=> 6-Phospho-D-gluconate. D-Glucono-1,5-lactone 6-phosphate + H2O <=> 6-Phospho-D-gluconate (R02035, EC 3.1.1.31). Catalysed by 6-phosphogluconolactonase: pgl (AB3K78_05895).
(3) 6-Phospho-D-gluconate <=> D-Ribulose 5-phosphate. 6-Phospho-D-gluconate + NADP+ <=> D-Ribulose 5-phosphate + CO2 + NADPH + H+ (R01528, EC 1.1.1.44). Catalysed by 6-phosphogluconate dehydrogenase: gndA (AB3K78_08700). Alternatively: 6-Phospho-D-gluconate + NAD+ <=> D-Ribulose 5-phosphate + CO2 + NADH + H+ (R10221, EC 1.1.1.343). Catalysed by 6-phosphogluconate dehydrogenase: gndA.
(4) D-Ribulose 5-phosphate <=> D-Xylulose 5-phosphate (R01529, EC 5.1.3.1). Catalysed by ribulose-phosphate 3-epimerase: rpe (AB3K78_04675).
(5) From the product of step 3: D-Ribulose 5-phosphate <=> D-Ribose 5-phosphate. Reaction R01056.
(6) D-Ribose 5-phosphate + D-Xylulose 5-phosphate <=> Sedoheptulose 7-phosphate + D-Glyceraldehyde 3-phosphate. Sedoheptulose 7-phosphate + D-Glyceraldehyde 3-phosphate <=> D-Ribose 5-phosphate + D-Xylulose 5-phosphate (R01641, EC 2.2.1.1). Catalysed by transketolase: tkt (AB3K78_05920).
(7) Sedoheptulose 7-phosphate + D-Glyceraldehyde 3-phosphate <=> D-Erythrose 4-phosphate + D-Fructose 6-phosphate. Reaction R08575.
(8) D-Erythrose 4-phosphate + D-Xylulose 5-phosphate <=> D-Fructose 6-phosphate + D-Glyceraldehyde 3-phosphate. D-Fructose 6-phosphate + D-Glyceraldehyde 3-phosphate <=> D-Erythrose 4-phosphate + D-Xylulose 5-phosphate (R01067, EC 2.2.1.1). Catalysed by transketolase: tkt.
(9) D-Fructose 6-phosphate <=> alpha-D-Glucose 6-phosphate. Reaction R13199.
(10) alpha-D-Glucose 6-phosphate <=> beta-D-Glucose 6-phosphate. Reaction R02739.

[Reaction sequence 10 (genes listed for only part of it)]
(1) D-Glyceraldehyde 3-phosphate + Pyruvate <=> 1-Deoxy-D-xylulose 5-phosphate. Pyruvate + D-Glyceraldehyde 3-phosphate <=> 1-Deoxy-D-xylulose 5-phosphate + CO2 (R05636, EC 2.2.1.7). Catalysed by 1-deoxy-D-xylulose-5-phosphate synthase: dxs (AB3K78_05490).
(2) 1-Deoxy-D-xylulose 5-phosphate <=> 2-C-Methyl-D-erythritol 4-phosphate. 2-C-Methyl-D-erythritol 4-phosphate + NADP+ <=> 1-Deoxy-D-xylulose 5-phosphate + NADPH + H+ (R05688, EC 1.1.1.267). Catalysed by 1-deoxy-D-xylulose-5-phosphate reductoisomerase: dxr (AB3K78_03170).
(3) 2-C-Methyl-D-erythritol 4-phosphate <=> 4-(Cytidine 5'-diphospho)-2-C-methyl-D-erythritol. Reaction R05633.
(4) 4-(Cytidine 5'-diphospho)-2-C-methyl-D-erythritol <=> 2-Phospho-4-(cytidine 5'-diphospho)-2-C-methyl-D-erythritol. Reaction R05634.
(5) 2-Phospho-4-(cytidine 5'-diphospho)-2-C-methyl-D-erythritol <=> 2-C-Methyl-D-erythritol 2,4-cyclodiphosphate. Reaction R05637.
(6) 2-C-Methyl-D-erythritol 2,4-cyclodiphosphate <=> 1-Hydroxy-2-methyl-2-butenyl 4-diphosphate. 2-C-Methyl-D-erythritol 2,4-cyclodiphosphate + 2 Reduced ferredoxin <=> 1-Hydroxy-2-methyl-2-butenyl 4-diphosphate + H2O + 2 Oxidized ferredoxin (R08689, EC 1.17.7.1). Catalysed by (E)-4-hydroxy-3-methylbut-2-enyl-diphosphate synthase: ispG (AB3K78_03195). Alternatively: 1-Hydroxy-2-methyl-2-butenyl 4-diphosphate + H2O + Oxidized flavodoxin <=> 2-C-Methyl-D-erythritol 2,4-cyclodiphosphate + Reduced flavodoxin (R10859, EC 1.17.7.3). Catalysed by (E)-4-hydroxy-3-methylbut-2-enyl-diphosphate synthase: ispG.
(7) 1-Hydroxy-2-methyl-2-butenyl 4-diphosphate <=> Isopentenyl diphosphate. Reaction R05884.
(8) Isopentenyl diphosphate <=> Dimethylallyl diphosphate (R01123, EC 5.3.3.2). Catalysed by isopentenyl-diphosphate Delta-isomerase: fni (AB3K78_11515).

[Reaction sequence 11 (genes listed for only part of it)]
(1) Ammonia <=> L-Glutamine. ATP + L-Glutamate + Ammonia <=> ADP + Orthophosphate + L-Glutamine (R00253, EC 6.3.1.2). Catalysed by glutamine synthetase: AB3K78_10890.
(2) L-Glutamine <=> Carbamoyl phosphate. 2 ATP + L-Glutamine + HCO3- + H2O <=> 2 ADP + Orthophosphate + L-Glutamate + Carbamoyl phosphate (R00575, EC 6.3.5.5). Catalysed by carbamoyl-phosphate synthase large subunit: carB (AB3K78_06265); carbamoyl-phosphate synthase small subunit: carA (AB3K78_06270).
(3) Carbamoyl phosphate <=> L-Citrulline. Reaction R01398 (argF), as in step 1 of reaction sequence 8.
(4) L-Citrulline <=> N-(L-Arginino)succinate. Reaction R01954 (argG), as in step 2 of reaction sequence 8.
(5) N-(L-Arginino)succinate <=> L-Arginine. Reaction R01086 (argH), as in step 3 of reaction sequence 8.
(6) L-Arginine <=> CO2 + Ammonia. Reaction R13308.

[Reaction sequence 12 (genes listed for only part of it)]
(1) L-Aspartate <=> Iminoaspartate. Reaction R00481 or R07410 or R07407.
(2) Iminoaspartate <=> Quinolinate. Quinolinate + 2 H2O + Orthophosphate <=> Iminoaspartate + Glycerone phosphate (R04292, EC 2.5.1.72). Catalysed by quinolinate synthase: nadA (AB3K78_14480).
(3) Quinolinate <=> Nicotinate D-ribonucleotide. Nicotinate D-ribonucleotide + Diphosphate + CO2 <=> Quinolinate + 5-Phospho-alpha-D-ribose 1-diphosphate (R03348, EC 2.4.2.19). Catalysed by nicotinate-nucleotide pyrophosphorylase (carboxylating): nadC (AB3K78_14495).
(4) Nicotinate D-ribonucleotide <=> Deamino-NAD+. ATP + Nicotinate D-ribonucleotide <=> Diphosphate + Deamino-NAD+ (R03005, EC 2.7.7.18). Catalysed by nicotinate-nucleotide adenylyltransferase: nadD (AB3K78_04825).
(5) Deamino-NAD+ <=> NAD+. ATP + Deamino-NAD+ + Ammonia <=> AMP + Diphosphate + NAD+ (R00189, EC 6.3.1.5). Catalysed by NAD+ synthase: nadE (AB3K78_04550).

[Reaction sequence 13 (genes listed for only part of it)]
(1) L-Aspartate <=> 4-Phospho-L-aspartate. Reaction R00480.
(2) 4-Phospho-L-aspartate <=> L-Aspartate 4-semialdehyde. Reaction R02291.
(3) L-Aspartate 4-semialdehyde <=> L-Homoserine. L-Homoserine + NAD+ <=> L-Aspartate 4-semialdehyde + NADH + H+ (R01773, EC 1.1.1.3). Catalysed by homoserine dehydrogenase: AB3K78_08855. Alternatively: L-Homoserine + NADP+ <=> L-Aspartate 4-semialdehyde + NADPH + H+ (R01775, EC 1.1.1.3). Catalysed by homoserine dehydrogenase: AB3K78_08855.
(4) L-Homoserine <=> O-Phospho-L-homoserine. ATP + L-Homoserine <=> ADP + O-Phospho-L-homoserine (R01771, EC 2.7.1.39). Catalysed by homoserine kinase: thrB (AB3K78_03445).
(5) O-Phospho-L-homoserine <=> L-Threonine. O-Phospho-L-homoserine + H2O <=> L-Threonine + Orthophosphate (R01466, EC 4.2.3.1). Catalysed by threonine synthase: thrC (AB3K78_03790).

[Reaction sequence 14 (genes listed for only part of it)]
(1) D-Fructose 6-phosphate <=> D-Glucosamine 6-phosphate. L-Glutamine + D-Fructose 6-phosphate <=> L-Glutamate + D-Glucosamine 6-phosphate (R00768, EC 2.6.1.16). Catalysed by glutamine---fructose-6-phosphate transaminase (isomerizing): glmS (AB3K78_10525).
(2) D-Glucosamine 6-phosphate <=> alpha-D-Glucosamine 1-phosphate. Reaction R02060.
(3) alpha-D-Glucosamine 1-phosphate <=> N-Acetyl-alpha-D-glucosamine 1-phosphate. Acetyl-CoA + alpha-D-Glucosamine 1-phosphate <=> CoA + N-Acetyl-alpha-D-glucosamine 1-phosphate (R05332, EC 2.3.1.157). Catalysed by bifunctional UDP-N-acetylglucosamine pyrophosphorylase / glucosamine-1-phosphate N-acetyltransferase: glmU (AB3K78_08715).
(4) N-Acetyl-alpha-D-glucosamine 1-phosphate <=> UDP-N-acetyl-alpha-D-glucosamine. UTP + N-Acetyl-alpha-D-glucosamine 1-phosphate <=> Diphosphate + UDP-N-acetyl-alpha-D-glucosamine (R00416, EC 2.7.7.23). Catalysed by bifunctional UDP-N-acetylglucosamine pyrophosphorylase / glucosamine-1-phosphate N-acetyltransferase: glmU.
(5) UDP-N-acetyl-alpha-D-glucosamine <=> UDP-N-acetyl-3-(1-carboxyvinyl)-D-glucosamine. Phosphoenolpyruvate + UDP-N-acetyl-alpha-D-glucosamine <=> UDP-N-acetyl-3-(1-carboxyvinyl)-D-glucosamine + Orthophosphate (R00660, EC 2.5.1.7). Catalysed by UDP-N-acetylglucosamine 1-carboxyvinyltransferase: murA (AB3K78_03845).
(6) UDP-N-acetyl-3-(1-carboxyvinyl)-D-glucosamine <=> UDP-N-acetylmuramate. Reaction R03191 or R03192.

[Reaction sequence 15 (genes listed for only part of it)]
(1) UMP <=> UDP. ATP + UMP <=> ADP + UDP (R00158, EC 2.7.4.22). Catalysed by uridylate kinase: pyrH (AB3K78_07350).
(2) UDP <=> UTP. ATP + UDP <=> ADP + UTP (R00156, EC 2.7.4.6). Catalysed by nucleoside-diphosphate kinase: ndk.
(3) UTP <=> CTP. Reaction R00571 or R00573.
(4) CTP <=> CDP. ATP + CDP <=> ADP + CTP (R00570, EC 2.7.4.6). Catalysed by nucleoside-diphosphate kinase: ndk.

[Reaction sequence 16 (genes listed for only part of it)]
(1) Betaine <=> N,N-Dimethylglycine. Reaction R13016.
(2) N,N-Dimethylglycine <=> Sarcosine. Reaction R01564 or R01565 or R13028.
(3) Sarcosine <=> Glycine. Sarcosine + H2O + Oxygen <=> Glycine + Formaldehyde + Hydrogen peroxide (R00610, EC 1.5.3.1). Catalysed by sarcosine oxidase: solA (AB3K78_10180).
(4) Glycine <=> L-Serine. 5,10-Methylenetetrahydrofolate + Glycine + H2O <=> Tetrahydrofolate + L-Serine (R00945, EC 2.1.2.1). Catalysed by glycine hydroxymethyltransferase: glyA (AB3K78_00980).
(5) L-Serine <=> Pyruvate. L-Serine <=> Pyruvate + Ammonia (R00220, EC 4.3.1.19). Catalysed by threonine dehydratase: ilvA (AB3K78_01760).

[Reaction sequence 17 (genes listed for only part of it)]
(1) 3-Methyl-2-oxobutanoic acid <=> 2-Dehydropantoate. 5,10-Methylenetetrahydrofolate + 3-Methyl-2-oxobutanoic acid + H2O <=> Tetrahydrofolate + 2-Dehydropantoate (R01226, EC 2.1.2.11). Catalysed by 3-methyl-2-oxobutanoate hydroxymethyltransferase: panB (AB3K78_12060).
(2) 2-Dehydropantoate <=> (R)-Pantoate. Reaction R02472.
(3) New starting compound: Spermine <=> 3-Aminopropanal. Reaction R09076.
(4) 3-Aminopropanal <=> beta-Alanine. 3-Aminopropanal + NAD+ + H2O <=> beta-Alanine + NADH + H+ (R00904, EC 1.2.1.3). Catalysed by aldehyde dehydrogenase (NAD+): AB3K78_01745.
(5) (R)-Pantoate + beta-Alanine <=> Pantothenate. ATP + (R)-Pantoate + beta-Alanine <=> AMP + Diphosphate + Pantothenate (R02473, EC 6.3.2.1). Catalysed by pantoate--beta-alanine ligase: panC (AB3K78_12065).

[Reaction sequence 18 (genes listed for only part of it)]
(1) IMP <=> N6-(1,2-Dicarboxyethyl)-AMP. Reaction R01135.
(2) N6-(1,2-Dicarboxyethyl)-AMP <=> AMP. N6-(1,2-Dicarboxyethyl)-AMP <=> Fumarate + AMP (R01083, EC 4.3.2.2). Catalysed by adenylosuccinate lyase: purB.
(3) AMP => ADP. Reaction R00127 or R00333.
(4) ADP <=> ATP. ATP + NDP <=> ADP + Nucleoside triphosphate (R00331, EC 2.7.4.6). Catalysed by nucleoside-diphosphate kinase: ndk.

[Reaction sequence 19 (genes listed for only part of it)]
(1) IMP <=> Xanthosine 5'-phosphate. Reaction R01130.
(2) Xanthosine 5'-phosphate <=> GMP. Reaction R01230 or R01231.
(3) GMP <=> GDP. ATP + GMP <=> ADP + GDP (R00332, EC 2.7.4.8). Catalysed by guanylate kinase: gmk (AB3K78_06255).
(4) GDP <=> GTP. ATP + GDP <=> ADP + GTP (R00330, EC 2.7.4.6). Catalysed by nucleoside-diphosphate kinase: ndk.

[Further reactions]
  Acetoacetyl-[acp] <=> (3R)-3-Hydroxybutanoyl-[acyl-carrier protein]. (3R)-3-Hydroxybutanoyl-[acyl-carrier protein] + NADP+ <=> Acetoacetyl-[acp] + NADPH + H+ (R04533, EC 1.1.1.100). Catalysed by 3-oxoacyl-[acyl-carrier protein] reductase: AB3K78_01875.
  3-Oxohexanoyl-[acp] <=> (3R)-3-Hydroxyhexanoyl-[acyl-carrier protein]. (3R)-3-Hydroxyhexanoyl-[acyl-carrier protein] + NADP+ <=> 3-Oxohexanoyl-[acp] + NADPH + H+ (R04953, EC 1.1.1.100). Catalysed by 3-oxoacyl-[acyl-carrier protein] reductase: AB3K78_01875.
  3-Oxooctanoyl-[acp] <=> (3R)-3-Hydroxyoctanoyl-[acyl-carrier protein]. (3R)-3-Hydroxyoctanoyl-[acyl-carrier protein] + NADP+ <=> 3-Oxooctanoyl-[acp] + NADPH + H+ (R04536, EC 1.1.1.100). Catalysed by 3-oxoacyl-[acyl-carrier protein] reductase: AB3K78_01875.
  3-Oxodecanoyl-[acp] <=> (3R)-3-Hydroxydecanoyl-[acyl-carrier protein]. (3R)-3-Hydroxydecanoyl-[acyl-carrier protein] + NADP+ <=> 3-Oxodecanoyl-[acp] + NADPH (R04534, EC 1.1.1.100). Catalysed by 3-oxoacyl-[acyl-carrier protein] reductase: AB3K78_01875.
  3-Oxododecanoyl-[acp] <=> (3R)-3-Hydroxydodecanoyl-[acyl-carrier protein]. (3R)-3-Hydroxydodecanoyl-[acyl-carrier protein] + NADP+ <=> 3-Oxododecanoyl-[acp] + NADPH + H+ (R04964, EC 1.1.1.100). Catalysed by 3-oxoacyl-[acyl-carrier protein] reductase: AB3K78_01875.
  3-Oxotetradecanoyl-[acp] <=> (3R)-3-Hydroxytetradecanoyl-[acyl-carrier protein]. (3R)-3-Hydroxytetradecanoyl-[acyl-carrier protein] + NADP+ <=> 3-Oxotetradecanoyl-[acp] + NADPH + H+ (R04566, EC 1.1.1.100). Catalysed by 3-oxoacyl-[acyl-carrier protein] reductase: AB3K78_01875.
  3-Oxohexadecanoyl-[acp] <=> (3R)-3-Hydroxypalmitoyl-[acyl-carrier protein]. (3R)-3-Hydroxypalmitoyl-[acyl-carrier protein] + NADP+ <=> 3-Oxohexadecanoyl-[acp] + NADPH + H+ (R04543, EC 1.1.1.100). Catalysed by 3-oxoacyl-[acyl-carrier protein] reductase: AB3K78_01875.
  Acetyl-CoA <=> Malonyl-CoA. ATP + Acetyl-CoA + HCO3- <=> ADP + Orthophosphate + Malonyl-CoA (R00742, EC 6.4.1.2). Catalysed by acetyl-CoA/propionyl-CoA/long-chain acyl-CoA carboxylase, biotin carboxylase, biotin carboxyl carrier protein: AB3K78_12095.
  Propanoyl-CoA <=> (S)-Methylmalonyl-CoA. ATP + Propanoyl-CoA + HCO3- <=> ADP + Orthophosphate + (S)-Methylmalonyl-CoA (R01859, EC 6.4.1.3). Catalysed by acetyl-CoA/propionyl-CoA/long-chain acyl-CoA carboxylase, biotin carboxylase, biotin carboxyl carrier protein: AB3K78_12095.

Name of this pathway: Metabolic pathways - Leucobacter sp. HNU
KEGG pathway leuc01100
Class: Pathway map
